One subsystem of Mada85 (Talon-Jost/SynCom), a genome-scale metabolic model of an organism or community that the file does not name: 3 reactions and 1 gene.

1. rxn04674, EC 2.1.1.163
   S-Adenosyl-L-methionine + Demethylphylloquinone -> H+ + S-Adenosyl-homocysteine + Vitamin K1  (cytosol)
   Genes: gnl_DSMZ_unitig_0_quiver_consensus_454181_454867

2. S-adenosylmethione:2-demthylmenaquinole methyltransferase (menaquinone 8), EC 2.1.1.163
   S-Adenosyl-L-methionine + 2-Demethylmenaquinol 8 -> H+ + S-Adenosyl-homocysteine + Menaquinol 8  (cytosol)
   Genes: gnl_DSMZ_unitig_0_quiver_consensus_454181_454867

3. RXN-9220, EC 2.1.1.163
   S-Adenosyl-L-methionine + 2-[(2E,6E,10E,14E,18E)-3,7,11,15,19,23-hexamethyltetracosa-2,6,10,14,18,22-hexaen-1-yl]naphthalene-1,4-diol -> H+ + S-Adenosyl-homocysteine + Menaquinol6  (cytosol)
   Genes: gnl_DSMZ_unitig_0_quiver_consensus_454181_454867

Subsystem: menaquinol-8 biosynthesis